One subsystem of 1975706.0 (lanl/friendlyNets), a genome-scale metabolic model of Streptococcus sp. FDAARGOS_256: 6 reactions and 6 genes.
The model file names no subsystems; reactions are grouped by the subsystem or pathway that their identifiers have in BiGG, VMH, KEGG or MetaCyc, so a group may be only a fragment of its pathway.

reaction | equation | compartment | EC | gene rule | PMID
phosphate:oxaloacetate carboxy-lyase (adding phosphate;phosphoenolpyruvate-forming) | Oxaloacetate + Phosphate + H+ ⇌ H2O + CO2 + Phosphoenolpyruvate | cytosol | 4.1.1.31 | WP_000058167.1 | -
(S)-lactaldehyde:NAD+ oxidoreductase | L-Lactaldehyde + H2O + NAD ⇌ NADH + 2 H+ + L-Lactate | cytosol | 1.2.1.-, 1.2.1.21, 1.2.1.22 | WP_000190390.1 | -
Acetyl-CoA:formate C-acetyltransferase | Acetyl-CoA + Formate → CoA + Pyruvate | cytosol | 2.3.1.54 | WP_000260647.1 | -
Pyruvate:oxygen 2-oxidoreductase (phosphorylating) | O2 + Phosphate + Pyruvate + H+ → H2O2 + Acetylphosphate + CO2 | cytosol | 1.2.3.3 | WP_000191808.1 | -
Acetyl phosphate phosphohydrolase | H2O + Acetylphosphate → Phosphate + Acetate + H+ | cytosol | 3.6.1.7 | WP_001174608.1 | -
(R)-S-Lactoylglutathione methylglyoxal-lyase (isomerizing) | (R)-S-Lactoylglutathione ⇌ 2-Oxopropanal + GSH | cytosol | 4.4.1.5 | WP_061759792.1 | -

Genes: WP_000191808.1, WP_000058167.1, WP_000190390.1, WP_001174608.1, WP_000260647.1, WP_061759792.1

Subsystem: Pyruvate metabolism